Cardiolipin Biosynthesis CL(16:1(9Z)/18:4(6Z,9Z,12Z,15Z)/18:0/18:0) (SMP0284764)

Organism: Mus musculus
Category: Metabolite Pathway / Metabolic

Description:
Cardiolipin (CL) is an important component of the inner mitochondrial membrane where it constitutes about 20% of the total lipid composition. It is essential for the optimal function of numerous enzymes that are involved in mitochondrial energy metabolism (Wikipedia). Cardiolipin biosynthesis occurs mainly in the mitochondria, but there also exists an alternative synthesis route for CDP-diacylglycerol that takes place in the endoplasmic reticulum. This second route may supplement this pathway. All membrane-localized enzymes are coloured dark green in the image. First, dihydroxyacetone phosphate (or glycerone phosphate) from glycolysis is used by the cytosolic enzyme glycerol-3-phosphate dehydrogenase [NAD(+)] to synthesize sn-glycerol 3-phosphate. Second, the mitochondrial outer membrane enzyme glycerol-3-phosphate acyltransferase esterifies an acyl-group to the sn-1 position of sn-glycerol 3-phosphate to form 1-acyl-sn-glycerol 3-phosphate (lysophosphatidic acid or LPA). Third, the enzyme 1-acyl-sn-glycerol-3-phosphate acyltransferase converts LPA into phosphatidic acid (PA or 1,2-diacyl-sn-glycerol 3-phosphate) by esterifying an acyl-group to the sn-2 position of the glycerol backbone. PA is then transferred to the inner mitochondrial membrane to continue cardiolipin synthesis. Fourth, magnesium-dependent phosphatidate cytidylyltransferase catalyzes the conversion of PA into CDP-diacylglycerol. Fifth, CDP-diacylglycerol--glycerol-3-phosphate 3-phosphatidyltransferase synthesizes phosphatidylglycerophosphate (PGP). Sixth, phosphatidylglycerophosphatase and protein-tyrosine phosphatase dephosphorylates PGP to form phosphatidylglycerol (PG). Last, cardiolipin synthase catalyzes the synthesis of cardiolipin by transferring a phosphatidyl group from a second CDP-diacylglycerol to PG. It requires a divalent metal cation cofactor.

References:
PMID 3027100, PMID 3755721, PMID 3015943, PMID 1721057, PMID 16682971, PMID 16141072